sucrose degradation IV (sucrose phosphorylase) in an organism or community that the file does not name
Subsystem of Mada85 (Talon-Jost/SynCom), a genome-scale metabolic model of an organism or community that the file does not name. It holds 9 reactions and 2 genes.

1. alpha-D-Glucose 1-phosphate 1,6-phosphomutase (rxn00704_c0), EC 5.4.2.2, 2.7.5.1
   Glucose-1-phosphate ⇌ D-glucose-6-phosphate  (cytosol)
   Genes: gnl_DSMZ_unitig_0_quiver_consensus_2338819_2337404 or gnl_DSMZ_unitig_0_quiver_consensus_2406976_2408379

2. D-glucose-6-phosphate aldose-ketose-isomerase (rxn00558_c0), EC 5.3.1.9
   D-glucose-6-phosphate ⇌ D-fructose-6-phosphate  (cytosol)

3. beta-D-Glucose 6-phosphate ketol-isomerase (rxn02380_c0), EC 5.3.1.9
   beta-D-Glucose 6-phosphate ⇌ D-fructose-6-phosphate  (cytosol)

4. alpha-D-Glucose 6-phosphate ketol-isomerase (rxn01977_c0), EC 5.3.1.9
   D-glucose-6-phosphate ⇌ beta-D-Glucose 6-phosphate  (cytosol)

5. alpha-D-glucose 1,6-phosphomutase (rxn12204_c0), EC 5.4.2.2, 2.7.5.1
   Glucose-1-phosphate ⇌ beta-D-Glucose 6-phosphate  (cytosol)
   Genes: gnl_DSMZ_unitig_0_quiver_consensus_2338819_2337404 or gnl_DSMZ_unitig_0_quiver_consensus_2406976_2408379

6. D-Ribose 1,5-phosphomutase (rxn00778_c0), EC 5.4.2.2, 2.7.5.1
   Ribose 1-phosphate ⇌ ribose-5-phosphate  (cytosol)
   Genes: gnl_DSMZ_unitig_0_quiver_consensus_2338819_2337404 or gnl_DSMZ_unitig_0_quiver_consensus_2406976_2408379

7. alpha-D-Hexose 1-phosphate 1,6-phosphomutase (rxn02379_c0), EC 5.4.2.2, 2.7.5.1
   alpha-D-Hexose 1-phosphate ⇌ alpha-D-Hexose 6-phosphate  (cytosol)
   Genes: gnl_DSMZ_unitig_0_quiver_consensus_2338819_2337404 or gnl_DSMZ_unitig_0_quiver_consensus_2406976_2408379

8. D-Ribose 1,5-phosphomutase (rxn15115_c0), EC 5.4.2.2, 2.7.5.1
   Ribose 1-phosphate ⇌ alpha-D-Ribose 5-phosphate  (cytosol)
   Genes: gnl_DSMZ_unitig_0_quiver_consensus_2338819_2337404 or gnl_DSMZ_unitig_0_quiver_consensus_2406976_2408379

9. alpha-D-Glucose 6-phosphate ketol-isomerase (rxn15364_c0), EC 5.3.1.9
   6-O-phosphonato-alpha-D-glucopyranose ⇌ 6-O-phosphonato-beta-D-fructofuranose  (cytosol)